L-alanine biosynthesis I in an organism or community that the file does not name
Subsystem of SRR22360832_bin.28 (ParkinsonLab/Chicken_microbiome), a genome-scale metabolic model of an organism or community that the file does not name. It holds 3 reactions and 2 genes.

reaction | equation | compartment | EC | gene rule | PMID
L-Leucine:2-oxoglutarate aminotransferase | 2-Oxoglutarate + L-Leucine <=> L-Glutamate + 4MOP | cytosol | 2.6.1.42 | k141_29737_17046_16024 or k141_29737_20132_18942 | -
L-Valine:2-oxoglutarate aminotransferase | 2-Oxoglutarate + L-Valine <=> L-Glutamate + 3-Methyl-2-oxobutanoate | cytosol | 2.6.1.42 | k141_29737_17046_16024 or k141_29737_20132_18942 | -
L-Isoleucine:2-oxoglutarate aminotransferase | 2-Oxoglutarate + L-Isoleucine <=> L-Glutamate + 3MOP | cytosol | 2.6.1.42 | k141_29737_17046_16024 or k141_29737_20132_18942 | -